Fumagillin biosynthesis, farnesyl-PP => fumagillin in an organism or community that the file does not name
Subsystem of kegg_model (ArnaudBelcour/kegg2bipartitegraph), a genome-scale metabolic model of an organism or community that the file does not name. It holds 8 reactions and 8 genes.

1. (2E,6E)-farnesyl-diphosphate diphosphate-lyase [(+)-exo-beta-bergamotene-forming] (R13104)
   trans,trans-Farnesyl diphosphate → (+)-exo-beta-Bergamotene + Diphosphate  (cytosol)
   Genes: K22569

2. (+)-exo-beta-bergamotene,[reduced NADPH---hemoprotein reductase] oxidoreductase (5-dehydro-6-demethoxyfumagillol-producing) (R13117)
   (+)-exo-beta-Bergamotene + 2 [Reduced NADPH---hemoprotein reductase] + 3 Oxygen → 5-Dehydro-6-demethoxyfumagillol + 2 [Oxidized NADPH---hemoprotein reductase] + 3 H2O  (cytosol)
   Genes: K21295

3. 5-dehydro-6-demethoxyfumagillol,2-oxoglutarate:oxygen oxidoreductase (6-hydroxylating) (R13122)
   5-Dehydro-6-demethoxyfumagillol + 2-Oxoglutarate + Oxygen → 5-Dehydro-6-demethoxy-6-hydroxyfumagillol + Succinate + CO2  (cytosol)
   Genes: K22570

4. S-adenosyl-L-methionine:5-dehydro-6-demethoxy-6-hydroxyfumagillol 6-O-methyltransferase (R13123)
   S-Adenosyl-L-methionine + 5-Dehydro-6-demethoxy-6-hydroxyfumagillol → S-Adenosyl-L-homocysteine + 5-Dehydrofumagillol  (cytosol)
   Genes: K22571

5. fumagillol:NADP+ 5-oxidoreductase (R13106)
   Fumagillol + NADP+ → 5-Dehydrofumagillol + NADPH + H+  (cytosol)
   Genes: K22572

6. R13145
   Acetyl-CoA + 5 Malonyl-CoA + Acyl-carrier protein → Dodecapentaenoyl-[acyl-carrier protein]  (cytosol)
   Genes: K22573

7. R13146
   Fumagillol + Dodecapentaenoyl-[acyl-carrier protein] → Prefumagillin + Acyl-carrier protein  (cytosol)
   Genes: K22574

8. R13147
   Prefumagillin → Fumagillin  (cytosol)
   Genes: K22575